GCA_013009555.1 (dienerlab/2026_strain_course): limonene degradation IV (anaerobic)
Organism: an organism or community that the file does not name
23 reactions and 1 gene.

1. 2,5-dioxopentanoate:NADP+ 5-oxidoreductase (rxn00196_c0), EC 1.2.1.3
   H2O + NADP + 2,5-Dioxopentanoate <=> 2 H+ + NADPH + 2-Oxoglutarate  (cytosol)
   Genes: CP046176_1_517

2. Acetaldehyde:NAD+ oxidoreductase (rxn00506_c0), EC 1.2.1.3
   H2O + NAD + Acetaldehyde => 2 H+ + NADH + Acetate  (cytosol)
   Genes: CP046176_1_517

3. 3-aminopropanal:NAD+ oxidoreductase (rxn00653_c0), EC 1.2.1.3
   2 H+ + NADH + beta-Alanine <=> H2O + NAD + 3-Aminopropanal  (cytosol)
   Genes: CP046176_1_517

4. D-Glyceraldehyde:NAD+ oxidoreductase (rxn01286_c0), EC 1.2.1.3
   H2O + NAD + D-Glyceraldehyde => 2 H+ + NADH + Glycerate  (cytosol)
   Genes: CP046176_1_517

5. 4-Aminobutyraldehyde:NAD+ oxidoreductase (rxn01459_c0), EC 1.2.1.3
   H2O + NADP + 4-Aminobutanal => 2 H+ + NADPH + GABA  (cytosol)
   Genes: CP046176_1_517

6. 4-aminobutanal:NAD+ 1-oxidoreductase (rxn01851_c0), EC 1.2.1.3
   H2O + NAD + 4-Aminobutanal => 2 H+ + NADH + GABA  (cytosol)
   Genes: CP046176_1_517

7. Indole-3-acetaldehyde:NAD+ oxidoreductase (rxn01937_c0), EC 1.2.1.3
   H2O + NAD + Indoleacetaldehyde <=> 2 H+ + NADH + Indoleacetate  (cytosol)
   Genes: CP046176_1_517

8. 2-Propyn-1-al:NAD+ oxidoreductase (rxn02106_c0), EC 1.2.1.3
   H2O + NAD + 2-Propyn-1-al <=> 2 H+ + NADH + Propynoate  (cytosol)
   Genes: CP046176_1_517

9. D-Glucuronolactone:NAD+ oxidoreductase (rxn02122_c0), EC 1.2.1.3
   2 H2O + NAD + Glucurone => 3 H+ + NADH + D-Glucarate  (cytosol)
   Genes: CP046176_1_517

10. 4-Trimethylammoniobutanal:NAD+ 1-oxidoreductase (rxn02350_c0), EC 1.2.1.3
   H2O + NAD + 4-Trimethylammoniobutanal <=> 2 H+ + NADH + gamma-butyrobetaine  (cytosol)
   Genes: CP046176_1_517

11. 3,4-Dihydroxyphenylacetaldehyde:NAD+ oxidoreductase (rxn02364_c0), EC 1.2.1.3
   H2O + NAD + Protocatechuatealdehyde <=> 2 H+ + NADH + Homoprotocatechuate  (cytosol)
   Genes: CP046176_1_517

12. (S)-Methylmalonate semialdehyde:NAD+ oxidoreductase (rxn02729_c0), EC 1.2.1.3
   H2O + NAD + 3-Oxo-2-methylpropanoate <=> 2 H+ + NADH + Methylmalonate  (cytosol)
   Genes: CP046176_1_517

13. Imidazole acetaldehyde:NAD+ oxidoreductase (rxn02853_c0), EC 1.2.1.3
   H2O + NAD + Imidazole acetaldehyde <=> 2 H+ + NADH + 4-Imidazoleacetate  (cytosol)
   Genes: CP046176_1_517

14. 3alpha,7alpha-Dihydroxy-5beta-cholestan-26-al:NAD+ oxidoreductase (rxn03106_c0), EC 1.2.1.3
   H2O + NAD + 3alpha,7alpha-Dihydroxy-5beta-cholestan-26-al <=> 2 H+ + NADH + 3alpha,7alpha-Dihydroxy-5beta-cholestanate  (cytosol)
   Genes: CP046176_1_517

15. 3,4-Dihydroxymandelaldehyde:NAD+ oxidoreductase (rxn03335_c0), EC 1.2.1.3
   H2O + NAD + 3,4-Dihydroxymandelaldehyde <=> 2 H+ + NADH + Dihydroxymandelic acid  (cytosol)
   Genes: CP046176_1_517

16. 3-Methoxy-4-hydroxyphenylglycolaldehyde:NAD+ oxidoreductase (rxn03343_c0), EC 1.2.1.3
   H2O + NAD + 3-Methoxy-4-hydroxyphenylglycolaldehyde <=> 2 H+ + NADH + Vanillylmandelic acid  (cytosol)
   Genes: CP046176_1_517

17. 5-Hydroxyindoleacetaldehyde:NAD+ oxidoreductase (rxn03354_c0), EC 1.2.1.3
   H2O + NAD + 5-Hydroxyindoleacetaldehyde <=> 2 H+ + NADH + 5-Hydroxyindoleacetate  (cytosol)
   Genes: CP046176_1_517

18. N4-Acetylaminobutanal:NAD+ oxidoreductase (rxn03423_c0), EC 1.2.1.3
   H2O + NAD + N4-Acetylaminobutanal <=> 2 H+ + NADH + 4-Acetamidobutanoate  (cytosol)
   Genes: CP046176_1_517

19. Chloroacetaldehyde:NAD+ oxidoreductase (rxn03598_c0), EC 1.2.1.3
   H2O + NAD + 2-Chloroethanal <=> 2 H+ + NADH + Chloroacetic acid  (cytosol)
   Genes: CP046176_1_517

20. Aldehyde:NAD+ oxidoreductase (rxn04234_c0), EC 1.2.1.3
   H2O + NAD + Perillaldehyde <=> 2 H+ + NADH + Perillic acid  (cytosol)
   Genes: CP046176_1_517

21. 1-octanal dehydrogenase (NAD+) (rxn09975_c0), EC 1.2.1.3
   H2O + NAD + octanal <=> 2 H+ + NADH + octanoate  (cytosol)
   Genes: CP046176_1_517

22. fatty aldehyde dehydrogenase (rxn19124_c0), EC 1.2.1.3
   H2O + NAD + 1-Octanal <=> 2 H+ + NADH + octanoate  (cytosol)
   Genes: CP046176_1_517

23. 3-Butyn-1-al:NAD+ oxidoreductase (rxn33160_c0), EC 1.2.1.3
   H2O + NAD + 3-Butyn-1-al <=> 2 H+ + NADH + 3-Butynoate  (cytosol)
   Genes: CP046176_1_517